A KEGG organism pathway
Organism: Galleria mellonella (greater wax moth) (Eukaryotes > Animals > Insects > Lepidoptera)
Derived from the reference map by orthology, which does not show that the pathway is active here.
Only part of this genome's gene assignments is listed here. (part 6 of 8)

[Further reactions]
* Dihydrofolate <=> Folate. Dihydrofolate + NADP+ <=> Folate + NADPH + H+ (R02236, EC 1.5.1.3). Catalysed by dihydrofolate reductase: Dhfr.
* Methanethiol <=> Hydrogen sulfide. Methanethiol + Oxygen + H2O <=> Hydrogen sulfide + Formaldehyde + Hydrogen peroxide (R01851, EC 1.8.3.4). Catalysed by methanethiol oxidase: 113513939.
* AMP <=> Adenosine. ATP + Adenosine <=> ADP + AMP (R00185, EC 2.7.1.20). Catalysed by adenosine kinase: Adk2 (113513171).
* Adenosine <=> Adenine. Adenosine + Orthophosphate <=> Adenine + alpha-D-Ribose 1-phosphate (R01561, EC 2.4.2.1). Catalysed by purine-nucleoside phosphorylase: 113521185.
* AMP <=> Adenine. AMP + Diphosphate <=> Adenine + 5-Phospho-alpha-D-ribose 1-diphosphate (R00190, EC 2.4.2.7). Catalysed by adenine phosphoribosyltransferase: Aprt (113518615).
* P1,P4-Bis(5'-adenosyl)tetraphosphate <=> ATP. P1,P4-Bis(5'-adenosyl)tetraphosphate + H2O <=> ATP + AMP (R00184, EC 3.6.1.17). Catalysed by bis(5'-nucleosidyl)-tetraphosphatase: Apf (113521926).
* ATP <=> 3',5'-Cyclic AMP. ATP <=> 3',5'-Cyclic AMP + Diphosphate (R00089, EC 4.6.1.1). Catalysed by adenylate cyclase: 113518123; adenylate cyclase 1: 113517375; adenylate cyclase 2: 113520078; adenylate cyclase 3: Ac3; adenylate cyclase 5: 113517848; adenylate cyclase 8: 113523060; adenylate cyclase 9: Ac13E.
* 3',5'-Cyclic AMP <=> AMP. 3',5'-Cyclic AMP + H2O <=> AMP (R00191, EC 3.1.4.17, 3.1.4.53). Catalysed by cAMP-specific phosphodiesterase 4: dnc (113511544); dual 3',5'-cyclic-AMP and -GMP phosphodiesterase 11: Pde11; calcium/calmodulin-dependent 3',5'-cyclic nucleotide phosphodiesterase: Pde1c; cGMP-dependent 3',5'-cyclic phosphodiesterase: 113523507; high affinity cAMP-specific and IBMX-insensitive 3',5'-cyclic phosphodiesterase 8: Pde8 (113521626); cAMP and cAMP-inhibited cGMP 3',5'-cyclic phosphodiesterase 10: 113516742.
* dATP <=> dADP. dATP + Pyruvate <=> dADP + Phosphoenolpyruvate (R01138, EC 2.7.1.40). Catalysed by pyruvate kinase: 113515519, 113515592, 113517121.
* dADP <=> dAMP. ATP + dAMP <=> ADP + dADP (R01547, EC 2.7.4.3). Catalysed by adenylate kinase: Ak1, 113511832, 113517941, Ak2; adenylate kinase: Ak6.
* dAMP <=> Deoxyadenosine. dAMP + H2O <=> Deoxyadenosine + Orthophosphate (R02088, EC 3.1.3.5, 3.1.3.89). Catalysed by 5'-nucleotidase: Nt5b; 5'-deoxynucleotidase: 113518349.
* Deoxyadenosine <=> Adenine. Deoxyadenosine + Orthophosphate <=> Adenine + 2-Deoxy-D-ribose 1-phosphate (R02557, EC 2.4.2.1). Catalysed by purine-nucleoside phosphorylase: 113521185.
* Sulfite <=> Sulfate. Sulfite + Oxygen + H2O <=> Sulfate + Hydrogen peroxide (R00533, EC 1.8.3.1). Catalysed by sulfite oxidase: shop (113519169).
* Hydrogen sulfide <=> S-Sulfanylglutathione. Hydrogen sulfide + Glutathione + Quinone <=> S-Sulfanylglutathione + Hydroquinone (R11929, EC 1.8.5.8). Catalysed by eukaryotic sulfide quinone oxidoreductase: Sqor (113519256).
* S-Sulfanylglutathione <=> Sulfite. S-Sulfanylglutathione + Oxygen + H2O <=> Glutathione + Sulfite (R08678, EC 1.13.11.18). Catalysed by sulfur dioxygenase: 113512901.
* 1-(5'-Phosphoribosyl)-5-amino-4-imidazolecarboxamide <=> 5-Amino-4-imidazolecarboxyamide. 1-(5'-Phosphoribosyl)-5-amino-4-imidazolecarboxamide + Diphosphate <=> 5-Amino-4-imidazolecarboxyamide + 5-Phospho-alpha-D-ribose 1-diphosphate (R04378, EC 2.4.2.7). Catalysed by adenine phosphoribosyltransferase: Aprt.
* Hypoxanthine <=> Deoxyinosine. Deoxyinosine + Orthophosphate <=> Hypoxanthine + 2-Deoxy-D-ribose 1-phosphate (R02748, EC 2.4.2.1). Catalysed by purine-nucleoside phosphorylase: 113521185.
* IMP <=> GMP. IMP + Ammonia + NADP+ <=> GMP + NADPH + H+ (R01134, EC 1.7.1.7). Catalysed by GMP reductase: 113511090.
* Dimethylallyl diphosphate <=> tRNA containing 6-isopentenyladenosine. Dimethylallyl diphosphate + tRNA adenine <=> Diphosphate + tRNA containing 6-isopentenyladenosine (R01122, EC 2.5.1.75). Catalysed by tRNA dimethylallyltransferase: 113519979.
* 3-Methyl-2-oxobutanoic acid <=> [Dihydrolipoyllysine-residue (2-methylpropanoyl)transferase] S-(2-methylpropanoyl)dihydrolipoyllysine. 3-Methyl-2-oxobutanoic acid + Enzyme N6-(lipoyl)lysine <=> [Dihydrolipoyllysine-residue (2-methylpropanoyl)transferase] S-(2-methylpropanoyl)dihydrolipoyllysine + CO2 (R01701, EC 1.2.4.4). Catalysed by 2-oxoisovalerate dehydrogenase E1 component subunit alpha: BckdhA; 2-oxoisovalerate dehydrogenase E1 component subunit beta: BckdhB.
* 2-Oxobutanoate <=> 2-(alpha-Hydroxypropyl)thiamine diphosphate. 2-Oxobutanoate + Thiamin diphosphate <=> 2-(alpha-Hydroxypropyl)thiamine diphosphate + CO2 (R10996, EC 1.2.4.4). Catalysed by 2-oxoisovalerate dehydrogenase E1 component subunit alpha: BckdhA; 2-oxoisovalerate dehydrogenase E1 component subunit beta: BckdhB.
* 2-(alpha-Hydroxypropyl)thiamine diphosphate <=> Enzyme N6-(S-propyldihydrolipoyl)lysine. 2-(alpha-Hydroxypropyl)thiamine diphosphate + Enzyme N6-(lipoyl)lysine <=> Enzyme N6-(S-propyldihydrolipoyl)lysine + Thiamin diphosphate (R10997, EC 1.2.4.4). Catalysed by 2-oxoisovalerate dehydrogenase E1 component subunit alpha: BckdhA; 2-oxoisovalerate dehydrogenase E1 component subunit beta: BckdhB.
* (S)-3-Methyl-2-oxopentanoic acid <=> [Dihydrolipoyllysine-residue (2-methylpropanoyl)transferase] S-(2-methylbutanoyl)dihydrolipoyllysine. (S)-3-Methyl-2-oxopentanoic acid + Enzyme N6-(lipoyl)lysine <=> [Dihydrolipoyllysine-residue (2-methylpropanoyl)transferase] S-(2-methylbutanoyl)dihydrolipoyllysine + CO2 (R04225, EC 1.2.4.4). Catalysed by 2-oxoisovalerate dehydrogenase E1 component subunit alpha: BckdhA; 2-oxoisovalerate dehydrogenase E1 component subunit beta: BckdhB.
* (S)-2-Methylbutanoyl-CoA <=> [Dihydrolipoyllysine-residue (2-methylpropanoyl)transferase] S-(2-methylbutanoyl)dihydrolipoyllysine. (S)-2-Methylbutanoyl-CoA + Enzyme N6-(dihydrolipoyl)lysine <=> CoA + [Dihydrolipoyllysine-residue (2-methylpropanoyl)transferase] S-(2-methylbutanoyl)dihydrolipoyllysine (R03174, EC 2.3.1.168). Catalysed by 2-oxoisovalerate dehydrogenase E2 component (dihydrolipoyl transacylase): Dbct.
* alpha-D-Glucose <=> D-Fructose (R00878, EC 5.3.1.5). Catalysed by xylose isomerase: 113517785.
* D-Fructose <=> D-Fructose 6-phosphate. ATP + D-Fructose <=> ADP + D-Fructose 6-phosphate (R00760, EC 2.7.1.1). Catalysed by hexokinase: Hex-A.
* D-Fructose 1-phosphate <=> Glycerone phosphate. D-Fructose 1-phosphate <=> Glycerone phosphate + D-Glyceraldehyde (R02568, EC 4.1.2.13). Catalysed by fructose-bisphosphate aldolase, class I: 113515179, 113518448, 128201790.
* beta-D-Glucose <=> beta-D-Glucose 6-phosphate. ATP + beta-D-Glucose <=> ADP + beta-D-Glucose 6-phosphate (R01600, EC 2.7.1.1). Catalysed by hexokinase: Hex-A.
* beta-D-Glucose <=> beta-D-Glucose 6-phosphate. beta-D-Glucose + ADP <=> beta-D-Glucose 6-phosphate + AMP (R09086, EC 2.7.1.147). Catalysed by ADP-dependent glucokinase: 113512833.
* alpha-D-Glucose 6-phosphate <=> alpha-D-Glucose. alpha-D-Glucose 6-phosphate + H2O <=> alpha-D-Glucose + Orthophosphate (R01788, EC 3.1.3.9). Catalysed by glucose-6-phosphatase: G6P (113516164).
* CMP <=> Cytidine. CMP + H2O <=> Cytidine + Orthophosphate (R00511, EC 3.1.3.5). Catalysed by 5'-nucleotidase: Nt5b.
* Cytidine <=> Uridine. Cytidine + H2O <=> Uridine + Ammonia (R01878, EC 3.5.4.5). Catalysed by cytidine deaminase: 113516133.
* Malonate <=> Malonyl-CoA. ATP + Malonate + CoA <=> AMP + Diphosphate + Malonyl-CoA (R12300, EC 6.2.1.76, 6.2.1.-). Catalysed by malonyl-CoA/methylmalonyl-CoA synthetase: Acsf3.
* Uracil <=> Pseudouridine 5'-phosphate. Uracil + D-Ribose 5-phosphate <=> Pseudouridine 5'-phosphate + H2O (R01055, EC 4.2.1.70). Catalysed by pseudouridylate synthase / pseudouridine kinase: 113523000.
* CMP <=> Cytidine. ATP + Cytidine <=> ADP + CMP (R00513, EC 2.7.1.48). Catalysed by uridine kinase: Uck (113522528).
* CMP <=> Cytidine. UTP + Cytidine <=> UDP + CMP (R00516). Catalysed by uridine kinase: Uck.
* CMP <=> Cytidine. GTP + Cytidine <=> GDP + CMP (R00517, EC 2.7.1.48). Catalysed by uridine kinase: Uck.
* CMP <=> Cytidine. dATP + Cytidine <=> dADP + CMP (R01548). Catalysed by uridine kinase: Uck.
* CMP <=> Cytidine. dGTP + Cytidine <=> dGDP + CMP (R02091). Catalysed by uridine kinase: Uck.
* CMP <=> Cytidine. dCTP + Cytidine <=> dCDP + CMP (R02371). Catalysed by uridine kinase: Uck.
* CMP <=> Cytidine. dUTP + Cytidine <=> dUDP + CMP (R02372). Catalysed by uridine kinase: Uck.
* CDP <=> CMP. ATP + CMP <=> ADP + CDP (R00512, EC 2.7.4.14). Catalysed by UMP-CMP kinase: Dak1.
* dUDP <=> dUMP. ATP + dUMP <=> ADP + dUDP (R02098, EC 2.7.4.9). Catalysed by dTMP kinase: 113511553.
* dUMP <=> dCMP. dCMP + H2O <=> dUMP + Ammonia (R01663, EC 3.5.4.12). Catalysed by dCMP deaminase: 113512183.
* D-Proline <=> 1-Pyrroline-2-carboxylate. D-Proline + Oxygen <=> 1-Pyrroline-2-carboxylate + Hydrogen peroxide (R02894, EC 1.4.3.3). Catalysed by D-amino-acid oxidase: Daao2.
* L-Serine <=> L-Cysteine. L-Serine + Hydrogen sulfide <=> L-Cysteine + H2O (R00891, EC 4.2.1.22). Catalysed by cystathionine beta-synthase: 113519745.
* L-Serine <=> 5,10-Methylenetetrahydromethanopterin. L-Serine + 5,6,7,8-Tetrahydromethanopterin <=> 5,10-Methylenetetrahydromethanopterin + Glycine + H2O (R09099, EC 2.1.2.1). Catalysed by glycine hydroxymethyltransferase: Shmt.
* UDP-N-acetyl-alpha-D-glucosamine <=> Chitin. UDP-N-acetyl-alpha-D-glucosamine + Chitin <=> UDP + Chitin (R02335, EC 2.4.1.16). Catalysed by chitin synthase: 113510894, kkv (113516910).
* Chitin <=> N-Acetyl-D-glucosamine. Chitin + H2O <=> N-Acetyl-D-glucosamine + Chitin (R01206, EC 3.2.1.14). Catalysed by chitinase: Cht2 (113515831), ChiR1 (113517400), Cht5 (128201358).
* Chitin <=> Chitobiose. Chitin + H2O <=> Chitobiose + Chitin (R02334, EC 3.2.1.14). Catalysed by chitinase: Cht2, ChiR1, Cht5.
* Uroporphyrinogen I <=> Coproporphyrinogen I. Uroporphyrinogen I <=> Coproporphyrinogen I + 4 CO2 (R04972, EC 4.1.1.37). Catalysed by uroporphyrinogen decarboxylase: Urod.
* Heme <=> Cytochrome c. Cytochrome c <=> Apocytochrome c + Heme (R02480, EC 4.4.1.17). Catalysed by cytochrome c heme-lyase: Cchl (113511931).
* Heme <=> Heme O. Heme + H2O + trans,trans-Farnesyl diphosphate <=> Heme O + Diphosphate (R07411, EC 2.5.1.141). Catalysed by heme o synthase: Cox10 (113517640).
* Heme O <=> Heme A. Heme O + H2O + 2 Acceptor <=> Heme A + 2 Reduced acceptor (R07412, EC 1.17.99.9). Catalysed by heme a synthase: 113522006.
* L-Proline <=> Hydroxyproline. L-Proline + 2-Oxoglutarate + Oxygen <=> Hydroxyproline + Succinate + CO2 (R01252, EC 1.14.11.2). Catalysed by prolyl 4-hydroxylase: PH4alphaEFB (113512376).
* alpha-D-Ribose 1-phosphate <=> D-Ribose 5-phosphate (R01057, EC 5.4.2.2, 5.4.2.7). Catalysed by phosphoglucomutase: Pgm1; phosphoglucomutase / phosphopentomutase: Pgm2a.
* UMP <=> Uridine. UMP + H2O <=> Uridine + Orthophosphate (R00963, EC 3.1.3.5). Catalysed by 5'-nucleotidase: Nt5b.
* UMP <=> Uridine. UTP + Uridine <=> UDP + UMP (R00967). Catalysed by uridine kinase: Uck.
* UMP <=> Uridine. GTP + Uridine <=> GDP + UMP (R00968, EC 2.7.1.48). Catalysed by uridine kinase: Uck.
* UMP <=> Uridine. ITP + Uridine <=> IDP + UMP (R00970). Catalysed by uridine kinase: Uck.
* UMP <=> Uridine. dGTP + Uridine <=> dGDP + UMP (R01880). Catalysed by uridine kinase: Uck.
* UMP <=> Uridine. dTTP + Uridine <=> dTDP + UMP (R02097). Catalysed by uridine kinase: Uck.
* UMP <=> Uridine. dCTP + Uridine <=> dCDP + UMP (R02327). Catalysed by uridine kinase: Uck.
* UMP <=> Uridine. dUTP + Uridine <=> dUDP + UMP (R02332). Catalysed by uridine kinase: Uck.
* Riboflavin <=> FMN. FMN + H2O <=> Riboflavin + Orthophosphate (R00548, EC 3.1.3.2). Catalysed by lysosomal acid phosphatase: 113522640.
* Thiamin diphosphate <=> Thiamin monophosphate. Thiamin diphosphate + H2O <=> Thiamin monophosphate + Orthophosphate (R00615, EC 3.6.1.15). Catalysed by nucleoside-triphosphatase: 113517982.
* Thiamin diphosphate <=> Thiamin triphosphate. Thiamin diphosphate + ADP <=> Thiamin triphosphate + AMP (R11319, EC 2.7.4.3). Catalysed by adenylate kinase: Ak1, 113511832, 113517941, Ak2.
* 1-Phosphatidyl-D-myo-inositol <=> Inositol 1-phosphate. 1-Phosphatidyl-D-myo-inositol + H2O <=> Inositol 1-phosphate + 1,2-Diacyl-sn-glycerol (R03332, EC 3.1.4.11). Catalysed by phosphatidylinositol phospholipase C, gamma-1: sl; phosphatidylinositol phospholipase C, epsilon: 113509564.
* Inositol 1-phosphate <=> myo-Inositol. Inositol 1-phosphate + H2O <=> myo-Inositol + Orthophosphate (R01185, EC 3.1.3.25). Catalysed by myo-inositol-1(or 4)-monophosphatase: 113510354.
* myo-Inositol <=> 2,4,6/3,5-Pentahydroxycyclohexanone. myo-Inositol + NAD+ <=> 2,4,6/3,5-Pentahydroxycyclohexanone + NADH + H+ (R01183, EC 1.1.1.18). Catalysed by myo-inositol 2-dehydrogenase / D-chiro-inositol 1-dehydrogenase: 113523490.
* myo-Inositol + CDP-diacylglycerol <=> 1-Phosphatidyl-D-myo-inositol. CDP-diacylglycerol + myo-Inositol <=> CMP + 1-Phosphatidyl-D-myo-inositol (R01802, EC 2.7.8.11). Catalysed by CDP-diacylglycerol--inositol 3-phosphatidyltransferase: Pis (113515030).
* 1-Phosphatidyl-D-myo-inositol <=> 1-Phosphatidyl-1D-myo-inositol 3-phosphate. ATP + 1-Phosphatidyl-D-myo-inositol <=> ADP + 1-Phosphatidyl-1D-myo-inositol 3-phosphate (R03362, EC 2.7.1.137, 2.7.1.154). Catalysed by phosphatidylinositol 3-kinase: Pi3K59F (113510705); phosphatidylinositol-4-phosphate 3-kinase: Pi3K68D (113523481).
* 1-Phosphatidyl-D-myo-inositol <=> 1-Phosphatidyl-1D-myo-inositol 3-phosphate. 1-Phosphatidyl-1D-myo-inositol 3-phosphate + H2O <=> 1-Phosphatidyl-D-myo-inositol + Orthophosphate (R03363, EC 3.1.3.67). Catalysed by phosphatidylinositol-3,4,5-trisphosphate 3-phosphatase and dual-specificity protein phosphatase PTEN: Pten (113515992).
* 1-Phosphatidyl-D-myo-inositol <=> 1-Phosphatidyl-1D-myo-inositol 4-phosphate. 1-Phosphatidyl-1D-myo-inositol 4-phosphate + H2O <=> 1-Phosphatidyl-D-myo-inositol + Orthophosphate (R11680, EC 3.1.3.-). Catalysed by phosphatidylinositol 4-phosphatase: Sac1 (113511212); phosphatidylinositol 4-phosphatase: sp3 (113514366).
* 1-Phosphatidyl-1D-myo-inositol 4-phosphate <=> 1-Phosphatidyl-D-myo-inositol 4,5-bisphosphate. 1-Phosphatidyl-D-myo-inositol 4,5-bisphosphate + H2O <=> 1-Phosphatidyl-1D-myo-inositol 4-phosphate + Orthophosphate (R04404, EC 3.1.3.36). Catalysed by inositol polyphosphate 5-phosphatase INPP5B/F: Ocrl (113516823); inositol polyphosphate 5-phosphatase INPP5E: INPP5E (113513376); synaptojanin: Synj (113512448).
* 1-Phosphatidyl-1D-myo-inositol 4-phosphate <=> 1-Phosphatidyl-1D-myo-inositol 3,4-bisphosphate. ATP + 1-Phosphatidyl-1D-myo-inositol 4-phosphate <=> ADP + 1-Phosphatidyl-1D-myo-inositol 3,4-bisphosphate (R05795, EC 2.7.1.154). Catalysed by phosphatidylinositol-4-phosphate 3-kinase: Pi3K68D.
* (GlcN)1 (Ino(acyl)-P)1 (Man)3 (EtN)1 (P)1 <=> (GlcN)1 (Ino(acyl)-P)1 (Man)4 (EtN)1 (P)1. Dolichyl phosphate D-mannose + G00149 <=> Dolichyl phosphate + G00140 (R07129, EC 2.4.1.-). Catalysed by GPI mannosyltransferase 4: PIG-Z (113520981).
* (GlcN)1 (Ino(acyl)-P)1 (Man)4 (EtN)1 (P)1 <=> (GlcN)1 (Ino(acyl)-P)1 (Man)4 (EtN)2 (P)2. Phosphatidylethanolamine + G00140 <=> 1,2-Diacyl-sn-glycerol + G00141 (R05923, EC 2.7.-.-). Catalysed by GPI ethanolamine phosphate transferase 2/3 subunit F: PIG-F; GPI ethanolamine phosphate transferase 3 subunit O: PIG-O.
* (GlcN)1 (Ino(acyl)-P)1 (Man)4 (EtN)2 (P)2 <=> (GlcN)1 (Ino(acyl)-P)1 (Man)4 (EtN)3 (P)3. Phosphatidylethanolamine + G00141 <=> 1,2-Diacyl-sn-glycerol + G00151 (R05924, EC 2.7.-.-). Catalysed by GPI ethanolamine phosphate transferase 2/3 subunit F: PIG-F; ethanolamine phosphate transferase 2 subunit G: PIG-G.
* 2-Polyprenyl-6-methoxyphenol <=> 2-Polyprenyl-6-methoxy-1,4-benzoquinone. 2-Polyprenyl-6-methoxyphenol + Oxygen <=> 2-Polyprenyl-6-methoxy-1,4-benzoquinone + H2O (R08773, EC 1.14.13.-). Catalysed by 4-hydroxy-3-polyprenylbenzoate 5-hydroxylase / 2-methoxy-6-polyprenylphenol 4-hydroxylase: Coq6.
* 2-Polyprenyl-3-methyl-6-methoxy-1,4-benzoquinone <=> 2-Polyprenyl-3-methyl-5-hydroxy-6-methoxy-1,4-benzoquinone. 2-Polyprenyl-3-methyl-6-methoxy-1,4-benzoquinone + Reduced acceptor + Oxygen <=> 2-Polyprenyl-3-methyl-5-hydroxy-6-methoxy-1,4-benzoquinone + Acceptor + H2O (R08775, EC 1.14.13.-). Catalysed by 3-demethoxyubiquinol 3-hydroxylase: Coq7.
* L-Homocysteine <=> L-Methionine. S-Methyl-L-methionine + L-Homocysteine <=> 2 L-Methionine (R11063, EC 2.1.1.10). Catalysed by homocysteine S-methyltransferase: 113517092.
* Sucrose <=> D-Glucose + D-Fructose. Sucrose + H2O <=> D-Fructose + D-Glucose (R00801, EC 3.2.1.20). Catalysed by alpha-glucosidase: 113516895, 113522315; lysosomal alpha-glucosidase: 113517954, 113520941.
* alpha,alpha-Trehalose <=> D-Glucose. alpha,alpha-Trehalose + H2O <=> 2 D-Glucose (R00010, EC 3.2.1.28). Catalysed by alpha,alpha-trehalase: Treh-2 (113513675).
* UDP-glucose <=> alpha,alpha'-Trehalose 6-phosphate. UDP-glucose + alpha-D-Glucose 6-phosphate <=> UDP + alpha,alpha'-Trehalose 6-phosphate (R02737, EC 2.4.1.15). Catalysed by trehalose 6-phosphate synthase/phosphatase: Tps1 (113513766).
* alpha,alpha'-Trehalose 6-phosphate <=> alpha,alpha-Trehalose. alpha,alpha'-Trehalose 6-phosphate + H2O <=> alpha,alpha-Trehalose + Orthophosphate (R02778, EC 3.1.3.12). Catalysed by trehalose 6-phosphate synthase/phosphatase: Tps1.
* UDP-glucuronate <=> D-Glucuronate. UDP-glucuronate + H2O <=> UDP + D-Glucuronate (R08615, EC 2.4.1.17). Catalysed by glucuronosyltransferase: 113513682, 113520190, 113520193, UGT44A1, 116413767.
* D-Glucuronolactone <=> D-Glucarate. D-Glucuronolactone + NAD+ + 2 H2O <=> D-Glucarate + NADH + H+ (R02957, EC 1.2.1.3). Catalysed by aldehyde dehydrogenase (NAD+): Aldh, Aldh-III; aldehyde dehydrogenase family 7 member A1: Aldh7A1.
* L-Arabitol <=> L-Arabinose. L-Arabitol + NAD+ <=> L-Arabinose + NADH + H+ (R01758, EC 1.1.1.21). Catalysed by aldehyde reductase: 113511526.
* L-Arabitol <=> L-Arabinose. L-Arabitol + NADP+ <=> L-Arabinose + NADPH + H+ (R01759, EC 1.1.1.21). Catalysed by aldehyde reductase: 113511526.
* (GlcNAc)3 (Man)3 (Asn)1 <=> (GlcNAc)3 (LFuc)1 (Man)3 (Asn)1. GDP-L-fucose + G00014 <=> GDP + G10770 (R09319, EC 2.4.1.68). Catalysed by glycoprotein 6-alpha-L-fucosyltransferase: FucT6.
* (GlcNAc)3 (LFuc)1 (Man)3 (Asn)1 <=> (GlcNAc)3 (LFuc)2 (Man)3. GDP-L-fucose + G10770 <=> GDP + G05477 (R11318, EC 2.4.1.214). Catalysed by glycoprotein 3-alpha-L-fucosyltransferase: FucTA (113520291).
* (GlcNAc)3 (LFuc)2 (Man)3 <=> (GlcNAc)2 (LFuc)2 (Man)3 (Asn)1. G05477 + H2O <=> G10920 + N-Acetyl-D-glucosamine (R11317, EC 3.2.1.52). Catalysed by beta-hexosaminidase Fdl: FDL (113521640).
* (GlcNAc)4 (Man)3 (Xyl)1 (Asn)1 <=> (GlcNAc)4 (LFuc)1 (Man)3 (Xyl)1 (Asn)1. GDP-L-fucose + G00179 <=> GDP + G13056 (R09318, EC 2.4.1.214). Catalysed by glycoprotein 3-alpha-L-fucosyltransferase: FucTA.
* Indole-3-acetaldehyde <=> Indole-3-acetate. Indole-3-acetaldehyde + NAD+ + H2O <=> Indole-3-acetate + NADH + H+ (R02678, EC 1.2.1.3). Catalysed by aldehyde dehydrogenase (NAD+): Aldh, Aldh-III; aldehyde dehydrogenase family 7 member A1: Aldh7A1.
* L-Formylkynurenine <=> Formylanthranilate. L-Formylkynurenine + H2O <=> Formylanthranilate + L-Alanine (R03936, EC 3.7.1.3). Catalysed by kynureninase: Kynu.
* Formylanthranilate <=> Anthranilate. Formylanthranilate + H2O <=> Formate + Anthranilate (R00988, EC 3.5.1.9). Catalysed by arylformamidase: 113511335.
* Anthranilate <=> L-Kynurenine. L-Kynurenine + H2O <=> Anthranilate + L-Alanine (R00987, EC 3.7.1.3). Catalysed by kynureninase: Kynu.
* L-Kynurenine <=> 4-(2-Aminophenyl)-2,4-dioxobutanoate. L-Kynurenine + 2-Oxoglutarate <=> 4-(2-Aminophenyl)-2,4-dioxobutanoate + L-Glutamate (R01956, EC 2.6.1.7). Catalysed by kynurenine---oxoglutarate transaminase / cysteine-S-conjugate beta-lyase / glutamine---phenylpyruvate transaminase: Kyat; kynurenine/2-aminoadipate aminotransferase: 113519294.
* 3-Hydroxyanthranilate <=> Cinnavalininate. 2 3-Hydroxyanthranilate + 4 Oxygen <=> Cinnavalininate + 2 Superoxide + 2 Hydrogen peroxide + 2 H+ (R02670, EC 1.11.1.6). Catalysed by catalase: 113517341, 113517343.
* Nicotinate D-ribonucleotide <=> Nicotinate. Nicotinate D-ribonucleotide + Diphosphate + ADP + Orthophosphate <=> Nicotinate + 5-Phospho-alpha-D-ribose 1-diphosphate + ATP + H2O + H+ (R01724, EC 6.3.4.21). Catalysed by nicotinate phosphoribosyltransferase: Naprt (113518217).
* Nicotinate D-ribonucleotide <=> Nicotinate D-ribonucleoside. Nicotinate D-ribonucleotide + H2O <=> Nicotinate D-ribonucleoside + Orthophosphate (R03346, EC 3.1.3.5). Catalysed by 5'-nucleotidase: Nt5b.
* Nicotinate D-ribonucleoside <=> Nicotinate. Nicotinate D-ribonucleoside + Orthophosphate <=> Nicotinate + alpha-D-Ribose 1-phosphate + H+ (R02295, EC 2.4.2.1). Catalysed by purine-nucleoside phosphorylase: 113521185.
* Nicotinate D-ribonucleotide <=> Nicotinate D-ribonucleoside. Nicotinate D-ribonucleotide + ADP <=> Nicotinate D-ribonucleoside + ATP (R03347, EC 2.7.1.173). Catalysed by nicotinamide/nicotinate riboside kinase: 116413552.
* NAD+ <=> Nicotinamide. NAD+ + H2O <=> Nicotinamide + ADP-ribose (R00102, EC 3.2.2.6). Catalysed by NAD(+) hydrolase SARM1: Sarm (113517368).
* NAD+ <=> Nicotinamide. NAD+ + Histone N6-acetyl-L-lysine + H2O <=> Nicotinamide + Histone-L-lysine + O-Acetyl-ADP-ribose + H+ (R10633, EC 2.3.1.286). Catalysed by NAD-dependent protein deacetylase sirtuin 2: Sirt2 (113519653); NAD-dependent protein deacetylase/lipoamidase sirtuin 4: Sirt4 (113514989); NAD-dependent protein deacetylase sirtuin 5: 113513891; NAD-dependent protein deacetylase sirtuin 6: Sirt6 (113510870); NAD-dependent protein deacetylase sirtuin 7: Sirt7 (113519217).
* NAD+ <=> Nicotinamide. NAD+ + Protein N6-acetyl-L-lysine + H2O <=> Nicotinamide + Protein lysine + O-Acetyl-ADP-ribose + H+ (R10634, EC 2.3.1.286). Catalysed by NAD-dependent protein deacetylase sirtuin 2: Sirt2; NAD-dependent protein deacetylase/lipoamidase sirtuin 4: Sirt4; NAD-dependent protein deacetylase sirtuin 5: 113513891; NAD-dependent protein deacetylase sirtuin 6: Sirt6; NAD-dependent protein deacetylase sirtuin 7: Sirt7.
* NAD+ <=> NADP+. NADPH + NAD+ + H+ <=> NADP+ + NADH + H+ (R13176, EC 7.1.1.1). Catalysed by proton-translocating NAD(P)+ transhydrogenase: 113522718.
* dGDP <=> dGTP. dGTP + Pyruvate <=> dGDP + Phosphoenolpyruvate (R01858, EC 2.7.1.40). Catalysed by pyruvate kinase: 113515519, 113515592, 113517121.
* dGDP <=> dGMP. ATP + dGMP <=> ADP + dGDP (R02090, EC 2.7.4.8). Catalysed by guanylate kinase: 113518470.
* dCDP <=> dCMP. ATP + dCMP <=> ADP + dCDP (R01665, EC 2.7.4.14). Catalysed by UMP-CMP kinase: Dak1.
* Links Enzyme N6-(lipoyl)lysine + 4-Methyl-2-oxopentanoate and [Dihydrolipoyllysine-residue (2-methylpropanoyl)transferase] S-(3-methylbutanoyl)dihydrolipoyllysine. 4-Methyl-2-oxopentanoate + Enzyme N6-(lipoyl)lysine <=> [Dihydrolipoyllysine-residue (2-methylpropanoyl)transferase] S-(3-methylbutanoyl)dihydrolipoyllysine + CO2 (R01702, EC 1.2.4.4). Catalysed by 2-oxoisovalerate dehydrogenase E1 component subunit alpha: BckdhA; 2-oxoisovalerate dehydrogenase E1 component subunit beta: BckdhB.
* 4-Aminobutanoate <=> Homocarnosine. Homocarnosine + H2O <=> 4-Aminobutanoate + L-Histidine (R01992, EC 3.4.13.18). Catalysed by cytosolic nonspecific dipeptidase: Cndp2.
* D-Arginine <=> 5-Guanidino-2-oxopentanoate. D-Arginine + H2O + Oxygen <=> 5-Guanidino-2-oxopentanoate + Ammonia + Hydrogen peroxide (R02923, EC 1.4.3.3). Catalysed by D-amino-acid oxidase: Daao2.
* Pyridoxal phosphate <=> Pyridoxamine phosphate. Pyridoxamine phosphate + H2O + Oxygen <=> Pyridoxal phosphate + Ammonia + Hydrogen peroxide (R00277, EC 1.4.3.5). Catalysed by pyridoxamine 5'-phosphate oxidase: Pnpo.
* Pyridoxamine phosphate <=> Pyridoxamine. ATP + Pyridoxamine <=> ADP + Pyridoxamine phosphate (R02493, EC 2.7.1.35). Catalysed by pyridoxine kinase: Pdxk.
* Pyridoxamine phosphate <=> Pyridoxamine. Pyridoxamine + Orthophosphate <=> Pyridoxamine phosphate + H2O (R02494, EC 3.1.3.74). Catalysed by pyridoxal phosphate phosphatase PHOSPHO2: 128200679.
* D-Gluconic acid <=> D-Glucono-1,5-lactone. D-Glucono-1,5-lactone + H2O <=> D-Gluconic acid (R01519, EC 3.1.1.17). Catalysed by gluconolactonase: 113509817, 113522162, 128201350, 128201352.
* O-Phospho-L-serine <=> L-Cysteine. O-Phospho-L-serine + Hydrogen sulfide <=> L-Cysteine + Orthophosphate (R07274, EC 2.5.1.47). Catalysed by cysteine synthase: 113521228.
* Tryptamine <=> Indole-3-acetaldehyde. Tryptamine + H2O + Oxygen <=> Indole-3-acetaldehyde + Ammonia + Hydrogen peroxide (R02173, EC 1.4.3.4). Catalysed by monoamine oxidase: shps.
* Androstenedione <=> 5alpha-Androstane-3,17-dione. 5alpha-Androstane-3,17-dione + NADP+ <=> Androstenedione + NADPH + H+ (R10242, EC 1.3.1.22). Catalysed by 3-oxo-5-alpha-steroid 4-dehydrogenase 3 / polyprenol reductase: 113523630.
* Androsterone <=> Androsterone glucuronide. Androsterone + UDP-glucuronate <=> Androsterone glucuronide + UDP (R02478, EC 2.4.1.17). Catalysed by glucuronosyltransferase: 113513682, 113520190, 113520193, UGT44A1, 116413767.
* Estrone <=> Estradiol-17beta. Estradiol-17beta + NAD+ <=> Estrone + NADH + H+ (R02352, EC 1.1.1.62). Catalysed by 17beta-estradiol 17-dehydrogenase / very-long-chain 3-oxoacyl-CoA reductase: spidey (113513252); 17beta-estradiol 17-dehydrogenase / 3alpha(17beta)-hydroxysteroid dehydrogenase (NAD+) / 3-oxoacyl-[acyl-carrier protein] reductase alpha subunit: 113522780.
* Estriol <=> 16alpha-Hydroxyestrone. Estriol + NAD+ <=> 16alpha-Hydroxyestrone + NADH + H+ (R04681, EC 1.1.1.62). Catalysed by 17beta-estradiol 17-dehydrogenase / very-long-chain 3-oxoacyl-CoA reductase: spidey; 17beta-estradiol 17-dehydrogenase / 3alpha(17beta)-hydroxysteroid dehydrogenase (NAD+) / 3-oxoacyl-[acyl-carrier protein] reductase alpha subunit: 113522780.
* Estriol <=> 16alpha-Hydroxyestrone. Estriol + NADP+ <=> 16alpha-Hydroxyestrone + NADPH + H+ (R04682, EC 1.1.1.62). Catalysed by 17beta-estradiol 17-dehydrogenase / very-long-chain 3-oxoacyl-CoA reductase: spidey; 17beta-estradiol 17-dehydrogenase / 3alpha(17beta)-hydroxysteroid dehydrogenase (NAD+) / 3-oxoacyl-[acyl-carrier protein] reductase alpha subunit: 113522780.
* Estrone <=> Estradiol-17beta. Estradiol-17beta + NADP+ <=> Estrone + NADPH + H+ (R02353, EC 1.1.1.62). Catalysed by 17beta-estradiol 17-dehydrogenase / very-long-chain 3-oxoacyl-CoA reductase: spidey; 17beta-estradiol 17-dehydrogenase / 3alpha(17beta)-hydroxysteroid dehydrogenase (NAD+) / 3-oxoacyl-[acyl-carrier protein] reductase alpha subunit: 113522780.
* Thymidine <=> dTMP. dTMP + H2O <=> Thymidine + Orthophosphate (R01569, EC 3.1.3.5, 3.1.3.89). Catalysed by 5'-nucleotidase: Nt5b; 5'-deoxynucleotidase: 113518349.
* Biotin <=> Biotinyl-5'-AMP. ATP + Biotin <=> Diphosphate + Biotinyl-5'-AMP (R01074, EC 6.3.4.10, 6.3.4.11, 6.3.4.15, 6.3.4.9). Catalysed by biotin---protein ligase: Hcs (113520244).
* Biotinyl-5'-AMP <=> Holo-[carboxylase]. Biotinyl-5'-AMP + Apo-[carboxylase] <=> AMP + Holo-[carboxylase] (R05145, EC 6.3.4.10, 6.3.4.11, 6.3.4.15, 6.3.4.9). Catalysed by biotin---protein ligase: Hcs.
* HCO3- <=> CO2. HCO3- + H+ <=> CO2 + H2O (R10092, EC 4.2.1.1). Catalysed by carbonic anhydrase: CAHbeta (113522734).
* Starch <=> Dextrin. Starch <=> Dextrin + Maltose (R02112, EC 3.2.1.1). Catalysed by alpha-amylase: Amy (128199996).
* Maltodextrin <=> Maltose. Maltodextrin + H2O <=> Maltose (R11262, EC 3.2.1.1). Catalysed by alpha-amylase: Amy.
* Maltose <=> D-Glucose. Maltose + H2O <=> 2 D-Glucose (R00028, EC 3.2.1.20). Catalysed by alpha-glucosidase: 113516895, 113522315; lysosomal alpha-glucosidase: 113517954, 113520941.
* S-Adenosyl-L-homocysteine <=> S-Adenosyl-L-methionine. S-Adenosyl-L-methionine + Glycine <=> S-Adenosyl-L-homocysteine + Sarcosine (R00367, EC 2.1.1.20). Catalysed by glycine N-methyltransferase: 113514885.
* 6-Pyruvoyltetrahydropterin <=> 6-Lactoyl-5,6,7,8-tetrahydropterin. 6-Lactoyl-5,6,7,8-tetrahydropterin + NADP+ <=> 6-Pyruvoyltetrahydropterin + NADPH + H+ (R04285, EC 1.1.1.21). Catalysed by aldehyde reductase: 113511526.
* 6-Lactoyl-5,6,7,8-tetrahydropterin <=> Tetrahydrobiopterin. Tetrahydrobiopterin + NADP+ <=> 6-Lactoyl-5,6,7,8-tetrahydropterin + NADPH + H+ (R01813, EC 1.1.1.153). Catalysed by sepiapterin reductase: Sptr.
* Tetrahydrobiopterin <=> Dihydrobiopterin. Dihydrobiopterin + NADH + H+ <=> Tetrahydrobiopterin + NAD+ (R01793, EC 1.5.1.34). Catalysed by dihydropteridine reductase: Dhpr (113521614).
* 7,8-Dihydrobiopterin <=> Sepiapterin. 7,8-Dihydrobiopterin + NADP+ <=> Sepiapterin + NADPH + H+ (R02975, EC 1.1.1.153). Catalysed by sepiapterin reductase: Sptr.
* Tetrahydrobiopterin <=> Dihydrobiopterin. Dihydrobiopterin + NADPH + H+ <=> Tetrahydrobiopterin + NADP+ (R01794, EC 1.5.1.34). Catalysed by dihydropteridine reductase: Dhpr.
* Tetrahydrobiopterin <=> 4a-Hydroxytetrahydrobiopterin. L-Phenylalanine + Tetrahydrobiopterin + Oxygen <=> L-Tyrosine + 4a-Hydroxytetrahydrobiopterin (R07211, EC 1.14.16.1). Catalysed by phenylalanine-4-hydroxylase: 113513257.
* 4a-Hydroxytetrahydrobiopterin <=> Dihydrobiopterin. 4a-Hydroxytetrahydrobiopterin <=> Dihydrobiopterin + H2O (R04734, EC 4.2.1.96). Catalysed by 4a-hydroxytetrahydrobiopterin dehydratase: Pcd (128201948).
* Tetrahydrobiopterin <=> 4a-Hydroxytetrahydrobiopterin. L-Tyrosine + Tetrahydrobiopterin + Oxygen <=> 3,4-Dihydroxy-L-phenylalanine + 4a-Hydroxytetrahydrobiopterin (R07212, EC 1.14.16.2). Catalysed by tyrosine 3-monooxygenase: ple.
* Tetrahydrobiopterin <=> 4a-Hydroxytetrahydrobiopterin. L-Tryptophan + Tetrahydrobiopterin + Oxygen <=> 5-Hydroxy-L-tryptophan + 4a-Hydroxytetrahydrobiopterin (R07213, EC 1.14.16.4). Catalysed by tryptophan 5-monooxygenase: Trhn.
* Tetrahydrobiopterin <=> 6-(1'-Hydroxy-2'-oxopropyl)-tetrahydropterin. Tetrahydrobiopterin + NADP+ <=> 6-(1'-Hydroxy-2'-oxopropyl)-tetrahydropterin + NADPH + H+ (R11764, EC 1.1.1.21). Catalysed by aldehyde reductase: 113511526.
* 6-(1'-Hydroxy-2'-oxopropyl)-tetrahydropterin <=> 6-Pyruvoyltetrahydropterin. 6-(1'-Hydroxy-2'-oxopropyl)-tetrahydropterin + NADP+ <=> 6-Pyruvoyltetrahydropterin + NADPH + H+ (R11763, EC 1.1.1.153). Catalysed by sepiapterin reductase: Sptr.
* Tetrahydrobiopterin <=> 7,8-Dihydrobiopterin. Tetrahydrobiopterin + NADP+ <=> 7,8-Dihydrobiopterin + NADPH + H+ (R11765, EC 1.5.1.3). Catalysed by dihydrofolate reductase: Dhfr.
* Tyramine <=> 4-Hydroxyphenylacetaldehyde. Tyramine + H2O + Oxygen <=> 4-Hydroxyphenylacetaldehyde + Ammonia + Hydrogen peroxide (R02382, EC 1.4.3.4). Catalysed by monoamine oxidase: shps.
* Very-long-chain acyl-CoA <=> Very-long-chain trans-2,3-dehydroacyl-CoA. Very-long-chain acyl-CoA + NADP+ <=> Very-long-chain trans-2,3-dehydroacyl-CoA + NADPH + H+ (R10828, EC 1.3.1.93). Catalysed by very-long-chain enoyl-CoA reductase: Sc2 (113518359).

The pathway described above: Metabolic pathways - Galleria mellonella (greater wax moth)
KEGG pathway gmw01100
